Pathway: Glutathione metabolism - Thermosynechococcus sp. TA-1
KEGG pathway they00480
Organism: Thermosynechococcus sp. TA-1 (Prokaryotes > Bacteria > Cyanobacteriota > Thermosynechococcus)
Derived from the reference map by orthology, which does not show that the pathway is active here.
Only part of this genome's gene assignments is listed here.
Class: Metabolism > Metabolism of other amino acids

[Reactions]
  gamma-L-Glutamyl-L-cysteine => Glutathione. ATP + gamma-L-Glutamyl-L-cysteine + Glycine <=> ADP + Orthophosphate + Glutathione (R00497, EC 6.3.2.3). Catalysed by glutathione synthase: gshB (JW907_04690).
  NADPH + Glutathione disulfide => NADP+ + Glutathione. 2 Glutathione + NADP+ <=> Glutathione disulfide + NADPH + H+ (R00115, EC 1.8.1.7). Catalysed by glutathione reductase (NADPH): gor (JW907_00870).
  Glutathione => Cys-Gly + L-Glutamate. Glutathione + H2O <=> Cys-Gly + L-Glutamate (R00494, EC 3.4.19.13). Catalysed by gamma-glutamyltranspeptidase / glutathione hydrolase: ggt (JW907_08045).
  Cys-Gly => Glycine + L-Cysteine. Cys-Gly + H2O <=> L-Cysteine + Glycine (R00899, EC 3.4.11.2). Catalysed by aminopeptidase N: JW907_06850.
  Glutathione + L-Amino acid => (5-L-Glutamyl)-L-amino acid + Cys-Gly. Glutathione + L-Amino acid <=> Cys-Gly + (5-L-Glutamyl)-L-amino acid (R01262, EC 2.3.2.2). Catalysed by gamma-glutamyltranspeptidase / glutathione hydrolase: ggt.
  R-S-Glutathione => R-S-Cysteinylglycine + L-Glutamate. R-S-Glutathione + H2O <=> R-S-Cysteinylglycine + L-Glutamate (R03916, EC 2.3.2.2). Catalysed by gamma-glutamyltranspeptidase / glutathione hydrolase: ggt.
  R-S-Cysteinylglycine => S-Substituted L-cysteine + Glycine. R-S-Cysteinylglycine + H2O <=> S-Substituted L-cysteine + Glycine (R04951, EC 3.4.11.2). Catalysed by aminopeptidase N: JW907_06850.
  NADP+ => NADPH. 6-Phospho-D-gluconate + NADP+ <=> D-Ribulose 5-phosphate + CO2 + NADPH + H+ (R01528, EC 1.1.1.44). Catalysed by 6-phosphogluconate dehydrogenase: gndA (JW907_12880).
